Glycerophospholipid metabolism in Thermodesulfovibrio yellowstonii (strain ATCC 51303 / DSM 11347 / YP87)
Subsystem of Path2Models BMID000000141137, a genome-scale metabolic model of Thermodesulfovibrio yellowstonii (strain ATCC 51303 / DSM 11347 / YP87). It holds 10 reactions and 11 genes.
The model assigns no subsystems; reactions are grouped by the KEGG pathway of their KEGG reaction, so a group may be only a fragment of its pathway. Arrows are two-way because the pipeline did not curate directions.

1. CDP-diacylglycerol:L-serine 3-phosphatidyltransferase, EC 2.7.8.8
   H(+) + CMP + 3-sn-phosphatidyl-L-serine <-> a CDP-diacylglycerol + L-serine  (intracellular)
   Genes: pssA [THEYE_A0651]

2. CTP:phosphatidate cytidyltransferase, EC 2.7.7.41
   H(+) + diphosphate(3-) + a CDP-diacylglycerol <-> H(+) + a 1,2-diacylglycerol-3-phosphate + CTP(3-)  (intracellular)
   Genes: THEYE_RS01130 [THEYE_A0227]

3. acyl-CoA:1-acyl-sn-glycerol-3-phosphate 2-O-acyltransferase, EC 2.3.1.51
   a 1,2-diacylglycerol-3-phosphate + CoA <-> 1-acyl-sn-glycerol 3-phosphate + acyl-CoA  (intracellular)
   Genes: THEYE_RS01085 [THEYE_A0219]

4. acyl-CoA:sn-glycerol-3-phosphate 1-O-acyltransferase, EC 2.3.1.15
   CoA + 1-acyl-sn-glycerol 3-phosphate <-> acyl-CoA + sn-glycerol 3-phosphate(2-)  (intracellular)
   Genes: plsY [THEYE_A0221] or plsX [THEYE_A1478]

5. sn-Glycerol-3-phosphate:NAD+ 2-oxidoreductase, EC 1.1.1.261, 1.1.1.8, 1.1.1.94
   H(+) + NADH(2-) + glycerone phosphate <-> sn-glycerol 3-phosphate(2-) + NAD(+)  (intracellular)
   Genes: THEYE_RS02885 [THEYE_A0581]

6. sn-Glycerol-3-phosphate:NADP+ 2-oxidoreductase, EC 1.1.1.261, 1.1.1.94
   H(+) + NADPH + glycerone phosphate <-> NADP(+) + sn-glycerol 3-phosphate(2-)  (intracellular)
   Genes: THEYE_RS02885 [THEYE_A0581]

7. Phosphatidylglycerophosphate phosphohydrolase, EC 3.1.3.27
   H2O + 3-(3-sn-phosphatidyl)-sn-glycerol 1-phosphate <-> sn-glycerol 3-phosphate(2-) + phosphate  (intracellular)
   Genes: THEYE_RS02640 [THEYE_A0531]

8. CDP-diacylglycerol:sn-glycerol-3-phosphate 3-phosphatidyltransferase, EC 2.7.8.5
   H(+) + CMP + 3-(3-sn-phosphatidyl)-sn-glycerol 1-phosphate <-> a CDP-diacylglycerol + sn-glycerol 3-phosphate(2-)  (intracellular)
   Genes: pgsA [THEYE_A0222] or THEYE_RS01590 [THEYE_A0322] or THEYE_RS06880 [THEYE_A1393]

9. L-1-phosphatidylethanolamine:L-serine phosphatidyltransferase, EC 2.7.8.29
   ethanolamine + 3-sn-phosphatidyl-L-serine <-> sn-glycero-3-phosphoethanolamine zwitterion + L-serine  (intracellular)
   Genes: THEYE_RS03240 [THEYE_A0652]

10. Phsophatidyl-L-serine carboxy-lyase, EC 4.1.1.65
   H(+) + 3-sn-phosphatidyl-L-serine <-> CO(2) + sn-glycero-3-phosphoethanolamine zwitterion  (intracellular)
   Genes: THEYE_RS03240 [THEYE_A0652]

Genes: pssA, THEYE_RS01085, plsY, plsX, THEYE_RS02885, THEYE_RS02640, THEYE_RS01130, THEYE_RS03240, pgsA, THEYE_RS01590, THEYE_RS06880